One subsystem of Achromobacter xylosoxidans GCA_014529725.1 (cristalzucsd/Achromobacter_xylosoxidans), a genome-scale metabolic model of Achromobacter xylosoxidans: 16 reactions and 14 genes.
The model file names no subsystems; reactions are grouped by the subsystem or pathway that their identifiers have in BiGG, VMH, KEGG or MetaCyc, so a group may be only a fragment of its pathway.

reaction | equation | compartment | EC | gene rule | PMID
Homoserine O-succinyltransferase | L-Homoserine + Succinyl-CoA => O-Succinyl-L-homoserine + CoA | cytoplasm | 2.3.1.46 | - | -
O-succinylhomoserine lyase (L-cysteine) | L-Cysteine + O-Succinyl-L-homoserine => H+ + L-Cystathionine + Succinate | cytoplasm | 2.5.1.48 | G_MBC9904412__46__1 [MBC9904412.1] | -
Cystathionine b-lyase | L-Cystathionine + H2O => Ammonium + Pyruvate + L-Homocysteine | cytoplasm | 4.4.1.8 | G_MBC9907611__46__1 [MBC9907611.1] | -
Methionine synthase | 5-Methyltetrahydrofolate + L-Homocysteine => H+ + L-Methionine + 5,6,7,8-Tetrahydrofolate | cytoplasm | 2.1.1.13 | G_MBC9907647__46__1 [MBC9907647.1] or G_MBC9906692__46__1 [MBC9906692.1] or G_MBC9907487__46__1 [MBC9907487.1] or G_MBC9906621__46__1 [MBC9906621.1] | -
Methionine adenosyltransferase | L-Methionine + ATP + H2O => Phosphate + S-Adenosyl-L-methionine + Diphosphate | cytoplasm | 2.5.1.6 | G_MBC9906763__46__1 [MBC9906763.1] | -
Methionine oxidation 2 (spontaneous) | L-Methionine + Hydrogen peroxide => H2O + L-methionine-R-sulfoxide | cytoplasm | - | G_MBC9904259__46__1 [MBC9904259.1] or G_MBC9907642__46__1 [MBC9907642.1] | -
L-methionine-R-sulfoxide reductase | Reduced thioredoxin + L-methionine-R-sulfoxide => L-Methionine + Oxidized thioredoxin + H2O | cytoplasm | 1.8.4.14 | G_MBC9905600__46__1 [MBC9905600.1] or G_MBC9907727__46__1 [MBC9907727.1] or (G_MBC9905600__46__1 [MBC9905600.1] and G_MBC9907727__46__1 [MBC9907727.1]) or G_MBC9904265__46__1 [MBC9904265.1] | -
L-amino acid N-acyltransferase | Acetyl-CoA + L-Methionine <=> H+ + N-Acetylmethionine + CoA | cytoplasm | - | G_MBC9903561__46__1 [MBC9903561.1] | -
S-adenosylhomocysteine nucleosidase | S-Adenosyl-L-homocysteine + H2O => S-Ribosyl-L-homocysteine + Adenine | cytoplasm | 3.2.2.9 | - | -
S-ribosylhomocysteine cleavage enzyme | S-Ribosyl-L-homocysteine => 4,5-dihydroxy-2,3-pentanedione + L-Homocysteine | cytoplasm | 4.4.1.21 | - | -
Autoinducer-2 kinase | 4,5-dihydroxy-2,3-pentanedione + ATP => H+ + ADP + (4S)-4-hydroxy-5-phosphonooxypentane-2,3-dione | cytoplasm | - | G_MBC9908734__46__1 [MBC9908734.1] | -
Phospho-AI-2 isomerase | (4S)-4-hydroxy-5-phosphonooxypentane-2,3-dione => 3-hydroxy-5-phosphonooxypentane-2,4-dione | cytoplasm | - | - | -
3-hydroxy-2,4-pentadione 5-phosphate thiolase | 3-hydroxy-5-phosphonooxypentane-2,4-dione + CoA => Dihydroxyacetone phosphate + Acetyl-CoA | cytoplasm | - | - | -
4,5-dihydroxy-2,3-pentanedione cyclization (spontaneous) | 4,5-dihydroxy-2,3-pentanedione => (2R,4S)-2-methyl-2,4-dihydroxydihydrofuran-3-one | cytoplasm | - | none (spontaneous) | -
(2R,4S)-2-methyl-2,3,3,4-tetrahydroxytetrahydrofuran synthesis (spontaneous) | (2R,4S)-2-methyl-2,4-dihydroxydihydrofuran-3-one + H2O => (2R,4S)-2-methyl-2,3,3,4-tetrahydroxytetrahydrofuran | cytoplasm | - | none (spontaneous) | -
L-methionine-S-oxide reductase | Reduced thioredoxin + L-Methionine Sulfoxide => L-Methionine + Oxidized thioredoxin + H2O | cytoplasm | 1.8.4.14, 1.8.4.13 | G_MBC9905600__46__1 [MBC9905600.1] or G_MBC9907727__46__1 [MBC9907727.1] or (G_MBC9905600__46__1 [MBC9905600.1] and G_MBC9907727__46__1 [MBC9907727.1]) or G_MBC9904265__46__1 [MBC9904265.1] | -

Subsystem: Methionine Metabolism